Cardiolipin Biosynthesis CL(18:1(9Z)/14:0/18:1(9Z)/22:6(4Z,7Z,10Z,13Z,16Z,19Z)) (SMP0651793)

Organism: Rattus norvegicus
Category: Metabolite Pathway / Metabolic
Propagated by homology from SMP0213912

Description
Cardiolipin (CL) is an important component of the inner mitochondrial membrane where it constitutes about 20% of the total lipid composition. It is essential for the optimal function of numerous enzymes that are involved in mitochondrial energy metabolism (Wikipedia). Cardiolipin biosynthesis occurs mainly in the mitochondria, but there also exists an alternative synthesis route for CDP-diacylglycerol that takes place in the endoplasmic reticulum. This second route may supplement this pathway. All membrane-localized enzymes are coloured dark green in the image. First, dihydroxyacetone phosphate (or glycerone phosphate) from glycolysis is used by the cytosolic enzyme glycerol-3-phosphate dehydrogenase [NAD(+)] to synthesize sn-glycerol 3-phosphate. Second, the mitochondrial outer membrane enzyme glycerol-3-phosphate acyltransferase esterifies an acyl-group to the sn-1 position of sn-glycerol 3-phosphate to form 1-acyl-sn-glycerol 3-phosphate (lysophosphatidic acid or LPA). Third, the enzyme 1-acyl-sn-glycerol-3-phosphate acyltransferase converts LPA into phosphatidic acid (PA or 1,2-diacyl-sn-glycerol 3-phosphate) by esterifying an acyl-group to the sn-2 position of the glycerol backbone. PA is then transferred to the inner mitochondrial membrane to continue cardiolipin synthesis. Fourth, magnesium-dependent phosphatidate cytidylyltransferase catalyzes the conversion of PA into CDP-diacylglycerol. Fifth, CDP-diacylglycerol--glycerol-3-phosphate 3-phosphatidyltransferase synthesizes phosphatidylglycerophosphate (PGP). Sixth, phosphatidylglycerophosphatase and protein-tyrosine phosphatase dephosphorylates PGP to form phosphatidylglycerol (PG). Last, cardiolipin synthase catalyzes the synthesis of cardiolipin by transferring a phosphatidyl group from a second CDP-diacylglycerol to PG. It requires a divalent metal cation cofactor.

References
PMID 15057822, PMID 22673903, PMID 15489334, PMID 15632090